AGORA2 Streptococcus salivarius PS4: Cell wall biosynthesis
Organism: Streptococcus salivarius PS4
61 reactions and 34 genes.

reaction | equation | compartment | EC | gene rule | PMID
CDPEAS: R07384 | CMP + 2 H+ + Plasmenylethanolamine <-> 1-Alkenyl-2-acylglycerol + CDP-ethanolamine(1-) | cytosol | - | PS4_RS03230 or WP_002888250.1 | -
CDPGLYCGPT: CDP-glycerol polyglycerophosphate glycerophosphotransferase | N-Acetyl-beta-D-mannosaminyl-1,4-N-acetyl-D- glucosaminyldiphosphoundecaprenol + 45 CDPglycerol <-> 45 CMP + 45 H+ + Prenol-45n teichoic acid | cytosol | - | - | -
ALAPGPL: D-alanine-polyphosphoribitol ligase | 45 D-alanine + 45 ATP + Prenol-45n teichoic acid -> 45 AMP + 45 H2O + 45 Diphosphate + Prenol-45n teichoic acid-alanine substituted | cytosol | - | PS4_RS01810 and PS4_RS01825 and (PS4_RS01815 or WP_002887828.1) and PS4_RS01820 | -
TECAAE: Teichoic acid D-alanine substituted export | Peptidoglycan polymer (n-1 subunits) + Prenol-45n teichoic acid-alanine substituted <-> glycerol teichoic acid (n=45), linked, D-ala substituted + Undecaprenyl phosphate | cytosol | - | - | -
ACGAMT: UDP-N-acetylglucosamine:undecaprenylphosphate N-acetylglucosamine -1-phosphate transferase | UDP-N-acetyl-alpha-D-glucosamine(2-) + Undecaprenyl phosphate -> UMP + Undecaprenyl diphospho N-acetyl-glucosamine | cytosol | 2.7.8.33 | PS4_RS04200 | -
TECA4S: Minor teichoic acid synthesis (n=30) | H2O + 30 UDP-N-acetyl-D-galactosamine(2-) + 30 UDPglucose <-> minor teichoic acid (acetylgalactosamine glucose phosphate, n=30) + 30 UDP + 30 UMP | cytosol | - | - | -
PAPPT2: phospho-N-acetylmuramoyl-pentapeptide-transferase (gamma-glutamate) | UDP-N-acetylmuramoyl-L-alanyl-gamma-D-glutamyl-L-lysyl-D-alanyl-D-alanine + Undecaprenyl phosphate -> Undecaprenyl-diphospho-N-acetylmuramoyl-L-alanyl-gamma-D-glutamyl-L-lysyl-D-alanyl-D-alanine + UMP | cytosol | 2.7.8.13 | PS4_RS03230 or WP_002888250.1 | -
UAGPT2: UDP-N-acetylglucosamine-N-acetylmuramyl-(pentapeptide)pyrophosphoryl-undecaprenol N-acetylglucosamine transferase | Undecaprenyl-diphospho-N-acetylmuramoyl-L-alanyl-gamma-D-glutamyl-L-lysyl-D-alanyl-D-alanine + UDP-N-acetyl-alpha-D-glucosamine(2-) -> H+ + Undecaprenyl-diphospho-N-acetylmuramoyl-(N-acetylglucosamine)-L-alanyl-gamma-D-glutamyl-L-lysyl-D-alanyl-D-alanine + UDP | cytosol | 2.4.1.227 | PS4_RS01225 or WP_002887630.1 | -
GLNSP2: glutamine synthetase (uaaGgla) | ATP + Ammonium + Undecaprenyl-diphospho-N-acetylmuramoyl-(N-acetylglucosamine)-L-alanyl-gamma-D-glutamyl-L-lysyl-D-alanyl-D-alanine -> ADP + H+ + phosphate + Undecaprenyl-diphospho-N-acetylmuramoyl-(N-acetylglucosamine)-L-alanyl-D-isoglutaminyl-L-lysyl-D-alanyl-D-alanine | cytosol | 6.3.1.2 | PS4_RS08390 | -
PAPPT3: phospho-N-acetylmuramoyl-pentapeptide-transferase (meso-2,6-diaminopimelate) | Undecaprenyl phosphate + UDP-N-acetylmuramoyl-L-alanyl-D-glutamyl-meso-2,6-diaminopimeloyl-D-alanyl-D-alanine -> Undecaprenyl-diphospho-N-acetylmuramoyl-L-alanyl-D-glutamyl-meso-2,6-diaminopimeloyl-D-alanyl-D-alanine + UMP | cytosol | 2.7.8.13 | WP_002888250.1 or PS4_RS03230 | -
UAGPT3: UDP-N-acetylglucosamine-N-acetylmuramyl-(pentapeptide)pyrophosphoryl-undecaprenol N-acetylglucosamine transferase | UDP-N-acetyl-alpha-D-glucosamine(2-) + Undecaprenyl-diphospho-N-acetylmuramoyl-L-alanyl-D-glutamyl-meso-2,6-diaminopimeloyl-D-alanyl-D-alanine -> H+ + Undecaprenyl-diphospho-N-acetylmuramoyl-(N-acetylglucosamine)-L-ala-D-glu-meso-2,6-diaminopimeloyl-D-ala-D-ala + UDP | cytosol | 2.4.1.227 | WP_002887630.1 or PS4_RS01225 | -
GLNSP3: glutamine synthetase (uaagmda) | ATP + Ammonium + Undecaprenyl-diphospho-N-acetylmuramoyl-(N-acetylglucosamine)-L-ala-D-glu-meso-2,6-diaminopimeloyl-D-ala-D-ala -> ADP + H+ + phosphate + Undecaprenyl-diphospho-N-acetylmuramoyl-(N-acetylglucosamine)-L-alanyl-D-glutaminyl-meso-2,6-diaminopimeloyl-D-alanyl-D-alanine | cytosol | 6.3.1.2 | PS4_RS08390 | -
PEPGLY: Peptidoglycan subunit synthesis | Peptidoglycan polymer (n-1 subunits) + H+ + Undecaprenyl-diphospho-N-acetylmuramoyl-(N-acetylglucosamine)-L-ala-D-glu-meso-2,6-diaminopimeloyl-D-ala-D-ala -> Peptidoglycan polymer (n subunits) + CO2 + Undecaprenyl diphosphate | cytosol | - | PS4_RS03915 or PS4_RS04020 or PS4_RS00465 | -
UDCPDP: undecaprenyl-diphosphatase | H2O + Undecaprenyl diphosphate -> H+ + phosphate + Undecaprenyl phosphate | cytosol | 3.6.1.27 | WP_008535722.1 or PS4_RS04215 | -
TECAGE: Teichoic acid glucose substituted export | Peptidoglycan polymer (n-1 subunits) + Prenol-45n teichoic acid-glucose substituted <-> glycerol teichoic acid (n=45), linked, glucose substituted + Undecaprenyl phosphate | cytosol | - | - | -
TECAUE: Teichoic acid unsubstituted export | Peptidoglycan polymer (n-1 subunits) + Prenol-45n teichoic acid <-> glycerol teichoic acid (n=45), linked, unsubstituted + Undecaprenyl phosphate | cytosol | - | - | -
PGPGT: Polyglycerol-phosphate alpha-glucosyltransferase | Prenol-45n teichoic acid + 45 UDPglucose <-> 45 H+ + Prenol-45n teichoic acid-glucose substituted + 45 UDP | cytosol | - | - | -
ETHAAL: Ethanolamine ammonia-lyase | Ethanolamine -> Acetaldehyde + Ammonium | cytosol | 4.3.1.7 | WP_002888593.1 or PS4_RS05055 | -
G1PACT: glucosamine-1-phosphate N-acetyltransferase | Acetyl-CoA + D-Glucosamine 1-phosphate -> N-Acetyl-D-glucosamine 1-phosphate + CoA + H+ | cytosol | 2.3.1.157 | 1157946.4.1469_5_4.peg | -
GLNSP1: glutamine synthetase (uaaAgld) | ATP + Ammonium + Undecaprenyl-diphospho-N-acetylmuramoyl-(N-acetylglucosamine)-L-alanyl-D-glutamyl-L-lysyl-D-alanyl-D-alanine -> ADP + H+ + phosphate + Undecaprenyl-diphospho-N-acetylmuramoyl-(N-acetylglucosamine)-L-alanyl-D-glutaminyl-L-lysyl-D-alanyl-D-alanine | cytosol | 6.3.1.2 | PS4_RS08390 | -
HDG3PACT: Hexadecanoyl(palmitoyl)-glycerol-3-phosphate O-acyltransferase | Glycerol 3-phosphate + fa6coa,Iso-C16:0 CoA Isohexadecanoyl-CoA <-> 1-hexadecanoyl-sn-glycerol 3-phosphate + CoA | cytosol | - | WP_037613329.1 or (PS4_RS05135 and PS4_RS07365) | -
IHDUDPMG: isoheptadecanoyl-UDP-glucosyltransferase (monoglucosyl) | 1,2-Diisoheptadecanoyl-sn-glycerol + UDPglucose <-> H+ + Monoglucosyl-1,2 diisoheptadecanoylglycerol + UDP | cytosol | - | - | -
IHDUDPG: isoheptadecanoyl-UDP-glucosyltransferase (diglucosyl) | Monoglucosyl-1,2 diisoheptadecanoylglycerol + UDPglucose <-> Diglucosyl-1,2 diisoheptadecanoylglycerol + H+ + UDP | cytosol | - | - | -
TECA1SI17: isoheptadecanoyl-lipoteichoic acid synthesis (n=24), linked, unsubstituted | 24 CDPglycerol + Diglucosyl-1,2 diisoheptadecanoylglycerol <-> 24 CMP + 24 H+ + Isoheptadecanoyllipoteichoic acid (n=24), linked, unsubstituted | cytosol | 2.7.8.12 | - | -
TECA2SI17: Isoheptadecanoyl-lipoteichoic acid synthesis n=24 linked glucose substituted | Isoheptadecanoyllipoteichoic acid (n=24), linked, unsubstituted + 24 UDPglucose <-> 24 H+ + Isoheptadecanoyllipoteichoic acid (n=24), linked, glucose substituted + 24 UDP | cytosol | - | - | -
TECA3SI17: Isoheptadecanoyl-lipoteichoic acid synthesis n=24 unlinked D-alanine substituted | 24 D-alanine + 24 ATP + Isoheptadecanoyllipoteichoic acid (n=24), linked, unsubstituted -> 24 AMP + 24 H2O + Isoheptadecanoyllipoteichoic acid (n=24), linked, D-alanine substituted + 24 Diphosphate | cytosol | - | PS4_RS01810 | -
TECA5SI17: isoheptadecanoyl-lipoteichoic acid synthesis (n=24), linked, N-acetylglucosamine substituted | Isoheptadecanoyllipoteichoic acid (n=24), linked, unsubstituted + 24 UDP-N-acetyl-alpha-D-glucosamine(2-) <-> 24 H+ + Isoheptadecanoyllipoteichoic acid (n=24), linked, N-acetyl-D-glucosamine + 24 UDP | cytosol | 2.7.8.- | PS4_RS04200 | -
PGAMT: phosphoglucosamine mutase | D-Glucosamine 1-phosphate <-> D-Glucosamine 6-phosphate | cytosol | 5.4.2.10 | 1157946.4.1284_3.peg | -
SGAT: Stearoyl-glycerol-3-phosphate O-acyltransferase | Glycerol 3-phosphate + Stearoyl-CoA (n-C18:0CoA) -> 1-octadecanoyl-sn-glycerol 3-phosphate + CoA | cytosol | - | WP_037613329.1 or (PS4_RS05135 and PS4_RS07365) | -
SUDPMGT: Stearoyl-UDP-glucosyltransferase monoglucosyl | 1,2-Diacyl-sn-glycerol (dioctadecanoyl, n-C18:0) + UDPglucose -> H+ + Monoglucosyl-1,2 distearoylglycerol + UDP | cytosol | - | - | -
SUDPDGT: Stearoyl-UDP-glucosyltransferase diglucosyl | Monoglucosyl-1,2 distearoylglycerol + UDPglucose -> Diglucosyl-1,2 distearoylglycerol + H+ + UDP | cytosol | - | - | -
TECA1S180: stearoyl-lipoteichoic acid synthesis (n=24), linked, unsubstituted | 24 CDPglycerol + Diglucosyl-1,2 distearoylglycerol <-> 24 CMP + 24 H+ + Stearoyllipoteichoic acid (n=24), linked, unsubstituted | cytosol | 2.7.8.12 | - | -
TECA2S180: Stearoyl-lipoteichoic acsd synthesis n=24 linked glucose substituted | Stearoyllipoteichoic acid (n=24), linked, unsubstituted + 24 UDPglucose <-> 24 H+ + Stearoyllipoteichoic acid (n=24), linked, glucose substituted + 24 UDP | cytosol | - | - | -
TECA3S180: Stearoyl-lipoteichoic acid synthesis n=24 unlinked D-alanine substituted | 24 D-alanine + 24 ATP + Stearoyllipoteichoic acid (n=24), linked, unsubstituted -> 24 AMP + 24 H2O + 24 Diphosphate + Stearoyllipoteichoic acid (n=24), linked, D-alanine substituted | cytosol | - | PS4_RS01810 | -
TECA5S180: stearoyl-lipoteichoic acid synthesis (n=24), linked, N-acetylglucosamine substituted | Stearoyllipoteichoic acid (n=24), linked, unsubstituted + 24 UDP-N-acetyl-alpha-D-glucosamine(2-) <-> 24 H+ + Stearoyllipoteichoic acid (n=24), linked, N-acetyl-D-glucosamine + 24 UDP | cytosol | 2.7.8.- | PS4_RS04200 | -
TDG3PACT: Tetradecanoyl-CoA(myristoyl)-glycerol-3-phosphate O-acyltransferase | Glycerol 3-phosphate + Tetradecanoyl-CoA (n-C14:0CoA) <-> 1-tetradecanoyl-sn-glycerol 3-phosphate + CoA | cytosol | - | WP_037613329.1 or (PS4_RS05135 and PS4_RS07365) | -
TDPDRE: DTDP-4-Dehydrorhamnose 3, 5-Epimerase | dTDP-4-dehydro-6-deoxy-alpha-D-glucose(2-) -> dTDP-4-dehydro-6-deoxy-L-mannose(2-) | cytosol | 5.1.3.13 | WP_002888906.1 or PS4_RS06635 | -
TECA1SAI17: anteisoheptadecanoyl-lipoteichoic acid synthesis (n=24), linked, unsubstituted | 24 CDPglycerol + Diglucosyl-1,2 dianteisoheptadecanoylglycerol <-> Anteisoheptadecanoyllipoteichoic acid (n=24), linked, unsubstituted + 24 CMP + 24 H+ | cytosol | 2.7.8.12 | - | -
TECA2SAI17: Anteisoheptadecanoyl-lipoteichoic acid synthesis n=24 linked glucose substituted | Anteisoheptadecanoyllipoteichoic acid (n=24), linked, unsubstituted + 24 UDPglucose <-> Anteisoheptadecanoyllipoteichoic acid (n=24), linked, glucose substituted + 24 H+ + 24 UDP | cytosol | - | - | -
TECA3SAI17: Anteisoheptadecanoyl-lipoteichoic acid synthesis n=24 unlinked D-alanine substituted | Anteisoheptadecanoyllipoteichoic acid (n=24), linked, unsubstituted + 24 D-alanine + 24 ATP -> Anteisoheptadecanoyllipoteichoic acid (n=24), linked, D-alanine substituted + 24 AMP + 24 H2O + 24 Diphosphate | cytosol | - | PS4_RS01810 | -
TECA5SAI17: anteisoheptadecanoyl-lipoteichoic acid synthesis (n=24), linked, N-acetylglucosamine substituted | Anteisoheptadecanoyllipoteichoic acid (n=24), linked, unsubstituted + 24 UDP-N-acetyl-alpha-D-glucosamine(2-) <-> Anteisoheptadecanoyllipoteichoic acid (n=24), linked, N-acetyl-D-glucosamine + 24 H+ + 24 UDP | cytosol | 2.7.8.- | PS4_RS04200 | -
TECA3S140: Myristoyl-lipoteichoic acid synthesis n=24 unlinked D-alanine substituted | 24 D-alanine + 24 ATP + Myristoyllipoteichoic acid (n=24), linked, unsubstituted -> 24 AMP + 24 H2O + Myristoyllipoteichoic acid (n=24), linked, D-alanine substituted + 24 Diphosphate | cytosol | - | PS4_RS01810 | -
TECA3S160: Palmitoyl-lipoteichoic acid synthesis n=24 unlinked D-alanine substituted | 24 D-alanine + 24 ATP + Palmitoyllipoteichoic acid (n=24), linked, unsubstituted -> 24 AMP + 24 H2O + Palmitoyllipoteichoic acid (n=24), linked, D-alanine substituted + 24 Diphosphate | cytosol | - | PS4_RS01810 | -
TECA3SAI15: Anteisopentadecanoyl-lipoteichoic acid synthesis n=24 unlinked D-alanine substituted | Anteisopentadecanoyllipoteichoic acid (n=24), linked, unsubstituted + 24 D-alanine + 24 ATP -> Anteisopentadecanoyllipoteichoic acid (n=24), linked, D-alanine substituted + 24 AMP + 24 H2O + 24 Diphosphate | cytosol | - | PS4_RS01810 | -
TECA3SI14: Isotetradecanoyl-lipoteichoic acid synthesis n=24 unlinked D-alanine substituted | 24 D-alanine + 24 ATP + Isotetradecanoyllipoteichoic acid (n=24), linked, unsubstituted -> 24 AMP + 24 H2O + Isotetradecanoyllipoteichoic acid (n=24), linked, D-alanine substituted + 24 Diphosphate | cytosol | - | PS4_RS01810 | -
TECA3SI15: Isopentadecanoyl-lipoteichoic acid synthesis n=24 unlinked D-alanine substituted | 24 D-alanine + 24 ATP + Isopentadecanoyllipoteichoic acid (n=24), linked, unsubstituted -> 24 AMP + 24 H2O + Isopentadecanoyllipoteichoic acid (n=24), linked, D-alanine substituted + 24 Diphosphate | cytosol | - | PS4_RS01810 | -
TECA3SI16: Isohexadecanoyl-lipoteichoic acid synthesis n=24 unlinked D-alanine substituted | 24 D-alanine + 24 ATP + Isohexadecanoyllipoteichoic acid (n=24), linked, unsubstituted -> 24 AMP + 24 H2O + Isohexadecanoyllipoteichoic acid (n=24), linked, D-alanine substituted + 24 Diphosphate | cytosol | - | PS4_RS01810 | -
TECA5S140: myristoyl-lipoteichoic acid synthesis (n=24), linked, N-acetylglucosamine substituted | Myristoyllipoteichoic acid (n=24), linked, unsubstituted + 24 UDP-N-acetyl-alpha-D-glucosamine(2-) <-> 24 H+ + Myristoyllipoteichoic acid (n=24), linked, N-acetyl-D-glucosamine + 24 UDP | cytosol | 2.7.8.- | PS4_RS04200 | -
TECA5S160: palmitoyl-lipoteichoic acid synthesis (n=24), linked, N-acetylglucosamine substituted | Palmitoyllipoteichoic acid (n=24), linked, unsubstituted + 24 UDP-N-acetyl-alpha-D-glucosamine(2-) <-> 24 H+ + Palmitoyllipoteichoic acid (n=24), linked, N-acetyl-D-glucosamine + 24 UDP | cytosol | 2.7.8.- | PS4_RS04200 | -
TECA5SAI15: anteisopentadecanoyl-lipoteichoic acid synthesis (n=24), linked, N-acetylglucosamine substituted | Anteisopentadecanoyllipoteichoic acid (n=24), linked, unsubstituted + 24 UDP-N-acetyl-alpha-D-glucosamine(2-) <-> Anteisopentadecanoyllipoteichoic acid (n=24), linked, N-acetyl-D-glucosamine + 24 H+ + 24 UDP | cytosol | 2.7.8.- | PS4_RS04200 | -
TECA5SI14: isotetradecanoyl-lipoteichoic acid synthesis (n=24), linked, N-acetylglucosamine substituted | Isotetradecanoyllipoteichoic acid (n=24), linked, unsubstituted + 24 UDP-N-acetyl-alpha-D-glucosamine(2-) <-> 24 H+ + Isotetradecanoyllipoteichoic acid (n=24), linked, N-acetyl-D-glucosamine + 24 UDP | cytosol | 2.7.8.- | PS4_RS04200 | -
TECA5SI15: isopentadecanoyl-lipoteichoic acid synthesis (n=24), linked, N-acetylglucosamine substituted | Isopentadecanoyllipoteichoic acid (n=24), linked, unsubstituted + 24 UDP-N-acetyl-alpha-D-glucosamine(2-) <-> 24 H+ + Isopentadecanoyllipoteichoic acid (n=24), linked, N-acetyl-D-glucosamine + 24 UDP | cytosol | 2.7.8.- | PS4_RS04200 | -
TECA5SI16: isohexadecanoyl-lipoteichoic acid synthesis (n=24), linked, N-acetylglucosamine substituted | Isohexadecanoyllipoteichoic acid (n=24), linked, unsubstituted + 24 UDP-N-acetyl-alpha-D-glucosamine(2-) <-> 24 H+ + Isohexadecanoyllipoteichoic acid (n=24), linked, N-acetyl-D-glucosamine + 24 UDP | cytosol | 2.7.8.- | PS4_RS04200 | -
UAPGR: UDP-N-acetylenolpyruvoylglucosamine reductase | H+ + NADPH + UDP-N-acetyl-3-O-(1-carboxyvinyl)-D-glucosamine -> NADP+ + UDP-N-acetylmuramate | cytosol | 1.1.1.158 | PS4_RS01425 or WP_002888771.1 or WP_008535264.1 | -
UAMAS: UDP-N-acetylmuramoyl-L-alanine synthetase | L-alanine + ATP + UDP-N-acetylmuramate -> ADP + H+ + phosphate + UDP-N-acetylmuramoyl-L-alanine | cytosol | 6.3.2.8 | - | -
UAMAGS: UDP-N-acetylmuramoyl-L-alanyl-D-glutamate synthetase | ATP + D-Glutamate + UDP-N-acetylmuramoyl-L-alanine -> ADP + H+ + phosphate + UDP-N-acetylmuramoyl-L-alanyl-D-glutamate | cytosol | 6.3.2.9 | WP_002887633.1 or PS4_RS01230 | -
AMAGLL: UDP-N-acetylmuramoyl-L-alanyl-D-glutamate:L-lysine ligase | ATP + L-lysine + UDP-N-acetylmuramoyl-L-alanyl-D-glutamate <-> ADP + H+ + phosphate + UDP-N-acetylmuramoyl-L-alanyl-alpha-D-glutamyl-L-lysine | cytosol | - | PS4_RS05425 or WP_002888691.1 | -
UAAGDS: UDP-N-acetylmuramoyl-L-alanyl-D-glutamyl-meso-2,6-diaminopimelate synthetase | meso-2,6-Diaminoheptanedioate + ATP + UDP-N-acetylmuramoyl-L-alanyl-D-glutamate -> ADP + H+ + phosphate + UDP-N-acetylmuramoyl-L-alanyl-D-gamma-glutamyl-meso-2,6-diaminopimelate | cytosol | 6.3.2.13 | WP_002889157.1 | -
UGMDDS: UDP-N-acetylmuramoyl-L-alanyl-D-glutamyl-meso-2,6-diaminopimeloyl-D-alanyl-D-alanine synthetase | D-Alanyl-D-alanine + ATP + UDP-N-acetylmuramoyl-L-alanyl-D-gamma-glutamyl-meso-2,6-diaminopimelate -> ADP + H+ + phosphate + UDP-N-acetylmuramoyl-L-alanyl-D-glutamyl-meso-2,6-diaminopimeloyl-D-alanyl-D-alanine | cytosol | 6.3.2.15 | - | -
UDCPDPS: Undecaprenyl diphosphate synthase | Farnesyl diphosphate + 8 Isopentenyl diphosphate -> 8 Diphosphate + Undecaprenyl diphosphate | cytosol | 2.5.1.31 | PS4_RS04075 | -
URFGTT | 2-Octaprenyl-6-methoxy-1,4-benzoquinone + S-Adenosyl-L-methionine -> 2-Octaprenyl-3-methyl-6-methoxy-1,4-benzoquinone + S-Adenosyl-L-homocysteine + H+ | cytosol | 2.1.1.- | - | -